# Folate biosynthesis - Xanthomonas sp. SI
KEGG pathway xai00790
Organism: Xanthomonas sp. SI (Prokaryotes > Bacteria > other Gammaproteobacteria > Xanthomonas)
Projected from a reference pathway through KEGG orthologs, so not all of it need apply to this organism.
Only part of this genome's gene assignments is listed here.
Class: Metabolism > Metabolism of cofactors and vitamins

Tetrahydrofolate biosynthesis, GTP => THF (module M00126, complete in this genome)
1. GTP => Formamidopyrimidine nucleoside triphosphate. GTP + H2O <=> Formamidopyrimidine nucleoside triphosphate (R00428, EC 3.5.4.16). Catalysed by GTP cyclohydrolase IA: HEP75_00169.
2. Formamidopyrimidine nucleoside triphosphate => 2,5-Diaminopyrimidine nucleoside triphosphate. Formamidopyrimidine nucleoside triphosphate + H2O <=> 2,5-Diaminopyrimidine nucleoside triphosphate + Formate (R05046, EC 3.5.4.16). Catalysed by GTP cyclohydrolase IA: HEP75_00169.
3. 2,5-Diaminopyrimidine nucleoside triphosphate <=> 2,5-Diamino-6-(5'-triphosphoryl-3',4'-trihydroxy-2'-oxopentyl)-amino-4-oxopyrimidine (R05048, EC 3.5.4.16). Catalysed by GTP cyclohydrolase IA: HEP75_00169.
4. 2,5-Diamino-6-(5'-triphosphoryl-3',4'-trihydroxy-2'-oxopentyl)-amino-4-oxopyrimidine => 7,8-Dihydroneopterin 3'-triphosphate. 7,8-Dihydroneopterin 3'-triphosphate + H2O <=> 2,5-Diamino-6-(5'-triphosphoryl-3',4'-trihydroxy-2'-oxopentyl)-amino-4-oxopyrimidine (R04639, EC 3.5.4.16). Catalysed by GTP cyclohydrolase IA: HEP75_00169.
5. 7,8-Dihydroneopterin 3'-triphosphate => Dihydroneopterin phosphate. Reaction R04638.
6. Dihydroneopterin phosphate => 7,8-Dihydroneopterin. Reaction R04621.
- Alternative to steps 5-6: 7,8-Dihydroneopterin 3'-triphosphate => 7,8-Dihydroneopterin. 7,8-Dihydroneopterin 3'-triphosphate + 3 H2O <=> 7,8-Dihydroneopterin + 3 Orthophosphate (R04620, EC 3.1.3.1). Catalysed by alkaline phosphatase: HEP75_02753; alkaline phosphatase D: HEP75_02900.
7. 7,8-Dihydroneopterin => 6-(Hydroxymethyl)-7,8-dihydropterin. 7,8-Dihydroneopterin <=> Glycolaldehyde + 6-(Hydroxymethyl)-7,8-dihydropterin (R03504, EC 4.1.2.25). Catalysed by 7,8-dihydroneopterin aldolase/epimerase/oxygenase: HEP75_00513.
8. 6-(Hydroxymethyl)-7,8-dihydropterin => 6-Hydroxymethyl-7,8-dihydropterin diphosphate. ATP + 6-(Hydroxymethyl)-7,8-dihydropterin <=> AMP + 6-Hydroxymethyl-7,8-dihydropterin diphosphate (R03503, EC 2.7.6.3). Catalysed by 2-amino-4-hydroxy-6-hydroxymethyldihydropteridine diphosphokinase: HEP75_02171, HEP75_03418.
9. From the product of step 7: 6-(Hydroxymethyl)-7,8-dihydropterin => Dihydropteroate. 6-(Hydroxymethyl)-7,8-dihydropterin + 4-Aminobenzoate <=> Dihydropteroate + H2O (R03066, EC 2.5.1.15). Catalysed by dihydropteroate synthase: HEP75_02086.
10. From the product of step 8: 6-Hydroxymethyl-7,8-dihydropterin diphosphate => Dihydropteroate. 6-Hydroxymethyl-7,8-dihydropterin diphosphate + 4-Aminobenzoate <=> Diphosphate + Dihydropteroate (R03067, EC 2.5.1.15). Catalysed by dihydropteroate synthase: HEP75_02086.
11. Dihydropteroate => Dihydrofolate. ATP + Dihydropteroate + L-Glutamate <=> ADP + Orthophosphate + Dihydrofolate (R02237, EC 6.3.2.12, 6.3.2.17). Catalysed by dihydrofolate synthase / folylpolyglutamate synthase: HEP75_03211.
12. Dihydrofolate <=> Tetrahydrofolate. Tetrahydrofolate + NAD+ <=> Dihydrofolate + NADH + H+ (R00936, EC 1.5.1.3). Catalysed by dihydrofolate reductase: HEP75_03380. Alternatively: Tetrahydrofolate + NADP+ <=> Dihydrofolate + NADPH + H+ (R00939, EC 1.5.1.3). Catalysed by dihydrofolate reductase: HEP75_03380.

PreQ1 biosynthesis, GTP => 7-Aminomethyl-7-deazaguanine (module M00988, complete in this genome)
1. GTP => Formamidopyrimidine nucleoside triphosphate. Reaction R00428 (HEP75_00169), as in step 1 of module M00126.
2. Formamidopyrimidine nucleoside triphosphate => 2,5-Diaminopyrimidine nucleoside triphosphate. Reaction R05046 (HEP75_00169), as in step 2 of module M00126.
3. 2,5-Diaminopyrimidine nucleoside triphosphate => 2,5-Diamino-6-(5'-triphosphoryl-3',4'-trihydroxy-2'-oxopentyl)-amino-4-oxopyrimidine. Reaction R05048 (HEP75_00169), as in step 3 of module M00126.
4. 2,5-Diamino-6-(5'-triphosphoryl-3',4'-trihydroxy-2'-oxopentyl)-amino-4-oxopyrimidine => 7,8-Dihydroneopterin 3'-triphosphate. Reaction R04639 (HEP75_00169), as in step 4 of module M00126.
5. 7,8-Dihydroneopterin 3'-triphosphate => 6-Carboxy-5,6,7,8-tetrahydropterin. 7,8-Dihydroneopterin 3'-triphosphate + H2O <=> 6-Carboxy-5,6,7,8-tetrahydropterin + Acetaldehyde + Triphosphate (R09959, EC 4.1.2.50). Catalysed by 6-pyruvoyltetrahydropterin/6-carboxytetrahydropterin synthase: HEP75_03628.
6. 6-Carboxy-5,6,7,8-tetrahydropterin => 7-Carboxy-7-carbaguanine. 6-Carboxy-5,6,7,8-tetrahydropterin <=> 7-Carboxy-7-carbaguanine + Ammonia (R10002, EC 4.3.99.3). Catalysed by 7-carboxy-7-deazaguanine synthase: HEP75_01152.
7. 7-Carboxy-7-carbaguanine => 7-Cyano-7-carbaguanine. 2 ATP + Ammonia + 7-Carboxy-7-carbaguanine <=> 2 AMP + 2 Diphosphate + 7-Cyano-7-carbaguanine (R09978, EC 6.3.4.20). Catalysed by 7-cyano-7-deazaguanine synthase: HEP75_01153.
8. 7-Cyano-7-carbaguanine => 7-Aminomethyl-7-carbaguanine. 7-Aminomethyl-7-carbaguanine + 2 NADP+ <=> 7-Cyano-7-carbaguanine + 2 NADPH + 2 H+ (R07605, EC 1.7.1.13). Catalysed by 7-cyano-7-deazaguanine reductase: HEP75_00549.

Molybdenum cofactor biosynthesis, GTP => molybdenum cofactor (module M00880, complete in this genome)
1. GTP => (8S)-3',8-Cyclo-7,8-dihydroguanosine 5'-triphosphate. GTP + S-Adenosyl-L-methionine + Reduced acceptor <=> (8S)-3',8-Cyclo-7,8-dihydroguanosine 5'-triphosphate + 5'-Deoxyadenosine + L-Methionine + Acceptor (R09394, EC 4.1.99.22). Catalysed by GTP 3',8-cyclase: HEP75_03165.
2. (8S)-3',8-Cyclo-7,8-dihydroguanosine 5'-triphosphate => Precursor Z. (8S)-3',8-Cyclo-7,8-dihydroguanosine 5'-triphosphate + H2O <=> Precursor Z + Diphosphate (R11372, EC 4.6.1.17). Catalysed by cyclic pyranopterin monophosphate synthase: HEP75_03163.
3. Precursor Z => Molybdopterin. Precursor Z + 2 Thiocarboxy-[sulfur-carrier protein] <=> Molybdopterin + 2 Sulfur-carrier protein (R09395, EC 2.8.1.12). Catalysed by molybdopterin synthase catalytic subunit: HEP75_03161.
4. Molybdopterin => Adenylated molybdopterin. ATP + Molybdopterin <=> Diphosphate + Adenylated molybdopterin (R09726, EC 2.7.7.75). Catalysed by molybdopterin adenylyltransferase: HEP75_03310.
5. Adenylated molybdopterin => Molybdoenzyme molybdenum cofactor. Adenylated molybdopterin + Molybdate <=> Molybdoenzyme molybdenum cofactor + AMP + H2O (R09735, EC 2.10.1.1). Catalysed by molybdopterin molybdotransferase: HEP75_02494.

Further reactions
- GTP => 2,5-Diamino-6-(5-phospho-D-ribosylamino)pyrimidin-4(3H)-one. GTP + 4 H2O <=> Formate + 2,5-Diamino-6-(5-phospho-D-ribosylamino)pyrimidin-4(3H)-one + 2 Orthophosphate (R00425, EC 3.5.4.25). Catalysed by GTP cyclohydrolase II: HEP75_00592; 3,4-dihydroxy 2-butanone 4-phosphate synthase / GTP cyclohydrolase II: HEP75_03510.
- 7,8-Dihydroneopterin 3'-triphosphate => 6-Pyruvoyltetrahydropterin. 7,8-Dihydroneopterin 3'-triphosphate <=> 6-Pyruvoyltetrahydropterin + Triphosphate (R04286, EC 4.2.3.12). Catalysed by 6-pyruvoyltetrahydropterin/6-carboxytetrahydropterin synthase: HEP75_03628.
- 7,8-Dihydroneopterin => 7,8-Dihydroxanthopterin. 7,8-Dihydroneopterin + Oxygen <=> 7,8-Dihydroxanthopterin + Formate + Glycolaldehyde (R11037, EC 1.13.11.81). Catalysed by 7,8-dihydroneopterin aldolase/epimerase/oxygenase: HEP75_00513.
- 7,8-Dihydroneopterin <=> 7,8-Dihydromonapterin (R11073, EC 5.1.99.8). Catalysed by 7,8-dihydroneopterin aldolase/epimerase/oxygenase: HEP75_00513.
- Dihydrofolate <=> Folate. Dihydrofolate + NAD+ <=> Folate + NADH + H+ (R02235, EC 1.5.1.3). Catalysed by dihydrofolate reductase: HEP75_03380.
- Folate => Tetrahydrofolate. Tetrahydrofolate + 2 NAD+ <=> Folate + 2 NADH + 2 H+ (R00937, EC 1.5.1.3). Catalysed by dihydrofolate reductase: HEP75_03380.
- Tetrahydrofolate <=> THF-L-glutamate. ATP + Tetrahydrofolate + L-Glutamate <=> ADP + Orthophosphate + THF-L-glutamate (R00942, EC 6.3.2.17). Catalysed by dihydrofolate synthase / folylpolyglutamate synthase: HEP75_03211.
- Folate => Tetrahydrofolate. Tetrahydrofolate + 2 NADP+ <=> Folate + 2 NADPH + 2 H+ (R00940, EC 1.5.1.3). Catalysed by dihydrofolate reductase: HEP75_03380.
- Dihydrofolate <=> Folate. Dihydrofolate + NADP+ <=> Folate + NADPH + H+ (R02236, EC 1.5.1.3). Catalysed by dihydrofolate reductase: HEP75_03380.
- Tetrahydrobiopterin => 4a-Hydroxytetrahydrobiopterin. L-Phenylalanine + Tetrahydrobiopterin + Oxygen <=> L-Tyrosine + 4a-Hydroxytetrahydrobiopterin (R07211, EC 1.14.16.1). Catalysed by phenylalanine-4-hydroxylase: HEP75_00096.
- 4a-Hydroxytetrahydrobiopterin => Dihydrobiopterin. 4a-Hydroxytetrahydrobiopterin <=> Dihydrobiopterin + H2O (R04734, EC 4.2.1.96). Catalysed by 4a-hydroxytetrahydrobiopterin dehydratase: HEP75_02527.
- 7,8-Dihydrobiopterin => Tetrahydrobiopterin. Tetrahydrobiopterin + NADP+ <=> 7,8-Dihydrobiopterin + NADPH + H+ (R11765, EC 1.5.1.3, 1.5.1.33). Catalysed by dihydrofolate reductase: HEP75_03380; pteridine reductase: HEP75_03417.
- Molybdoenzyme molybdenum cofactor => Guanylyl molybdenum cofactor. Molybdoenzyme molybdenum cofactor + GTP <=> Guanylyl molybdenum cofactor + Diphosphate (R11581, EC 2.7.7.77). Catalysed by molybdenum cofactor guanylyltransferase: HEP75_02495.
- Molybdoenzyme molybdenum cofactor => Cytidylyl molybdenum cofactor. Molybdoenzyme molybdenum cofactor + CTP <=> Cytidylyl molybdenum cofactor + Diphosphate (R11582, EC 2.7.7.76). Catalysed by molybdenum cofactor cytidylyltransferase: HEP75_01484.
- Biopterin => Tetrahydrobiopterin. Tetrahydrobiopterin + 2 NADP+ <=> Biopterin + 2 NADPH + 2 H+ (R01812, EC 1.5.1.33). Catalysed by pteridine reductase: HEP75_03417.
- Biopterin => 7,8-Dihydrobiopterin. 7,8-Dihydrobiopterin + NADP+ <=> Biopterin + NADPH + H+ (R12644, EC 1.5.1.33). Catalysed by pteridine reductase: HEP75_03417.
- Chorismate => 4-Amino-4-deoxychorismate. Chorismate + 2 L-Glutamine + H2O <=> 4-Amino-4-deoxychorismate + 2 L-Glutamate + Ammonia (R12939, EC 2.6.1.123). Catalysed by 4-amino-4-deoxychorismate synthase (2-amino-4-deoxychorismate-forming) component I: pabB (HEP75_03140).
- THF-polyglutamate <=> THF-polyglutamate. ATP + THF-polyglutamate(n) + L-Glutamate <=> ADP + Orthophosphate + THF-polyglutamate(n+1) (R04241, EC 6.3.2.17). Catalysed by dihydrofolate synthase / folylpolyglutamate synthase: HEP75_03211.

Modules complete in this genome
- Tetrahydrofolate biosynthesis, GTP => THF (M00126)
- Molybdenum cofactor biosynthesis, GTP => molybdenum cofactor (M00880)
- PreQ1 biosynthesis, GTP => 7-Aminomethyl-7-deazaguanine (M00988)
